One subsystem of KBase model GCF_000024725.1, a genome-scale metabolic model of Nitrosococcus halophilus Nc 4: 18 reactions and 6 genes.
The model file names no subsystems; reactions are grouped by the subsystem or pathway that their identifiers have in BiGG, VMH, KEGG or MetaCyc, so a group may be only a fragment of its pathway.

1. (S)-3-Hydroxyhexadecanoyl-CoA:NAD+ oxidoreductase, EC 1.1.1.211, 1.1.1.35
   NAD + (S)-3-Hydroxyhexadecanoyl-CoA <-> NADH + H+ + 3-Oxopalmitoyl-CoA  (cytosol)
   Genes: NHAL_RS10110 and NHAL_RS12085
   KEGG R04737

2. myristoyl-CoA:acetylCoA C-myristoyltransferase, EC 2.3.1.155, 2.3.1.16
   Acetyl-CoA + Myristoyl-CoA <-> CoA + 3-Oxopalmitoyl-CoA  (cytosol)
   Genes: NHAL_RS10105 and NHAL_RS12090 and NHAL_RS12170
   KEGG R03991

3. Hexanoyl-CoA:acetyl-CoA C-acyltransferase, EC 2.3.1.16
   Acetyl-CoA + Hexanoyl-CoA <-> CoA + 3-Oxooctanoyl-CoA  (cytosol)
   Genes: NHAL_RS10105 and NHAL_RS12090 and NHAL_RS12170
   KEGG R04747

4. (S)-Hydroxyoctanoyl-CoA:NAD+ oxidoreductase, EC 1.1.1.211, 1.1.1.35
   NAD + (S)-Hydroxyoctanoyl-CoA <-> NADH + H+ + 3-Oxooctanoyl-CoA  (cytosol)
   Genes: NHAL_RS10110 and NHAL_RS12085
   KEGG R04745

5. (S)-Hydroxydecanoyl-CoA hydro-lyase, EC 4.2.1.17, 4.2.1.74
   (S)-Hydroxydecanoyl-CoA <-> H2O + (2E)-Decenoyl-CoA  (cytosol)
   Genes: NHAL_RS10110 and NHAL_RS00950 and NHAL_RS12085
   KEGG R04744

6. (S)-3-Hydroxydodecanoyl-CoA hydro-lyase, EC 4.2.1.17, 4.2.1.74
   (S)-3-Hydroxydodecanoyl-CoA <-> H2O + (2E)-Dodecenoyl-CoA  (cytosol)
   Genes: NHAL_RS10110 and NHAL_RS00950 and NHAL_RS12085
   KEGG R04170

7. (S)-3-Hydroxytetradecanoyl-CoA:NAD+ oxidoreductase, EC 1.1.1.211, 1.1.1.35
   NAD + (S)-3-Hydroxytetradecanoyl-CoA <-> NADH + H+ + 3-Oxotetradecanoyl-CoA  (cytosol)
   Genes: NHAL_RS10110 and NHAL_RS12085
   KEGG R04739

8. Lauroyl-CoA:acetyl-CoA C-acyltransferase, EC 2.3.1.16
   Acetyl-CoA + Lauroyl-CoA <-> CoA + 3-Oxotetradecanoyl-CoA  (cytosol)
   Genes: NHAL_RS12090 and NHAL_RS10105 and NHAL_RS12170
   KEGG R03858

9. (S)-3-Hydroxyhexadecanoyl-CoA hydro-lyase, EC 4.2.1.17, 4.2.1.74
   (S)-3-Hydroxyhexadecanoyl-CoA <-> H2O + (2E)-Hexadecenoyl-CoA  (cytosol)
   Genes: NHAL_RS10110 and NHAL_RS00950 and NHAL_RS12085
   KEGG R04738

10. (S)-Hydroxydecanoyl-CoA:NAD+ oxidoreductase, EC 1.1.1.211, 1.1.1.35
   NAD + (S)-Hydroxydecanoyl-CoA <-> NADH + H+ + 3-Oxodecanoyl-CoA  (cytosol)
   Genes: NHAL_RS10110 and NHAL_RS12085
   KEGG R04743

11. Octanoyl-CoA:acetyl-CoA C-acyltransferase, EC 2.3.1.16
   Acetyl-CoA + Octanoyl-CoA <-> CoA + 3-Oxodecanoyl-CoA  (cytosol)
   Genes: NHAL_RS12090 and NHAL_RS10105 and NHAL_RS12170
   KEGG R03778

12. (S)-Hydroxyoctanoyl-CoA hydro-lyase, EC 4.2.1.17, 4.2.1.74
   (S)-Hydroxyoctanoyl-CoA <-> H2O + (2E)-Octenoyl-CoA  (cytosol)
   Genes: NHAL_RS10110 and NHAL_RS00950 and NHAL_RS12085
   KEGG R04746

13. Decanoyl-CoA:acetyl-CoA C-acyltransferase, EC 2.3.1.16
   Acetyl-CoA + Decanoyl-CoA <-> CoA + 3-Oxododecanoyl-CoA  (cytosol)
   Genes: NHAL_RS12090 and NHAL_RS10105 and NHAL_RS12170
   KEGG R04742

14. (S)-3-Hydroxydodecanoyl-CoA:NAD+ oxidoreductase, EC 1.1.1.211, 1.1.1.35
   NAD + (S)-3-Hydroxydodecanoyl-CoA <-> NADH + H+ + 3-Oxododecanoyl-CoA  (cytosol)
   Genes: NHAL_RS10110 and NHAL_RS12085
   KEGG R04741

15. (S)-Hydroxyhexanoyl-CoA:NAD+ oxidoreductase, EC 1.1.1.211, 1.1.1.35
   NAD + (S)-Hydroxyhexanoyl-CoA <-> NADH + H+ + 3-Oxohexanoyl-CoA  (cytosol)
   Genes: NHAL_RS10110 and NHAL_RS12085
   KEGG R04748

16. butanoyl-CoA:acetyl-CoA C-butanoyltransferase, EC 2.3.1.16, 2.3.1.9
   Acetyl-CoA + Butyryl-CoA <-> CoA + 3-Oxohexanoyl-CoA  (cytosol)
   Genes: (NHAL_RS10105 and NHAL_RS12090 and NHAL_RS12170) or (NHAL_RS12090 and NHAL_RS10105 and NHAL_RS12170)
   KEGG R01177

17. (S)-3-Hydroxytetradecanoyl-CoA hydro-lyase, EC 4.2.1.17, 4.2.1.74
   (S)-3-Hydroxytetradecanoyl-CoA <-> H2O + (2E)-Tetradecenoyl-CoA  (cytosol)
   Genes: NHAL_RS10110 and NHAL_RS00950 and NHAL_RS12085
   KEGG R04740

18. (S)-Hydroxyhexanoyl-CoA hydro-lyase, EC 4.2.1.-, 4.2.1.17, 4.2.1.74
   (S)-Hydroxyhexanoyl-CoA -> H2O + (2E)-Hexenoyl-CoA  (cytosol)
   KEGG R04749

Genes: NHAL_RS10110, NHAL_RS12085, NHAL_RS10105, NHAL_RS12090, NHAL_RS12170, NHAL_RS00950

Subsystem: Fatty acid elongation